Cardiolipin Biosynthesis CL(i-12:0/14:0/17:0/19:0) (SMP0309885)

Organism: Mus musculus
Category: Metabolite Pathway / Metabolic

Description:
Cardiolipin (CL) is an important component of the inner mitochondrial membrane where it constitutes about 20% of the total lipid composition. It is essential for the optimal function of numerous enzymes that are involved in mitochondrial energy metabolism (Wikipedia). Cardiolipin biosynthesis occurs mainly in the mitochondria, but there also exists an alternative synthesis route for CDP-diacylglycerol that takes place in the endoplasmic reticulum. This second route may supplement this pathway. All membrane-localized enzymes are coloured dark green in the image. First, dihydroxyacetone phosphate (or glycerone phosphate) from glycolysis is used by the cytosolic enzyme glycerol-3-phosphate dehydrogenase [NAD(+)] to synthesize sn-glycerol 3-phosphate. Second, the mitochondrial outer membrane enzyme glycerol-3-phosphate acyltransferase esterifies an acyl-group to the sn-1 position of sn-glycerol 3-phosphate to form 1-acyl-sn-glycerol 3-phosphate (lysophosphatidic acid or LPA). Third, the enzyme 1-acyl-sn-glycerol-3-phosphate acyltransferase converts LPA into phosphatidic acid (PA or 1,2-diacyl-sn-glycerol 3-phosphate) by esterifying an acyl-group to the sn-2 position of the glycerol backbone. PA is then transferred to the inner mitochondrial membrane to continue cardiolipin synthesis. Fourth, magnesium-dependent phosphatidate cytidylyltransferase catalyzes the conversion of PA into CDP-diacylglycerol. Fifth, CDP-diacylglycerol--glycerol-3-phosphate 3-phosphatidyltransferase synthesizes phosphatidylglycerophosphate (PGP). Sixth, phosphatidylglycerophosphatase and protein-tyrosine phosphatase dephosphorylates PGP to form phosphatidylglycerol (PG). Last, cardiolipin synthase catalyzes the synthesis of cardiolipin by transferring a phosphatidyl group from a second CDP-diacylglycerol to PG. It requires a divalent metal cation cofactor.

Proteins:
Glycerol-3-phosphate dehydrogenase [NAD(+)], cytoplasmic (Gpd1, P13707); Glycerol-3-phosphate dehydrogenase [NAD(+)], cytoplasmic (Gpd1, Q5DTS5); 1-Acyl-sn-glycerol-3-phosphate acyltransferase epsilon (Agpat5, Q9D1E8); 1-acyl-sn-glycerol-3-phosphate acyltransferase epsilon (Agpat5, Q8CGN6); Phosphatidate cytidylyltransferase 2 (Cds2, Q99L43); Phosphatidate cytidylyltransferase 2 (Cds2, Q6NSU1); CDP-diacylglycerol--glycerol-3-phosphate 3-phosphatidyltransferase, mitochondrial (Pgs1, Q8BHF7); CDP-diacylglycerol--glycerol-3-phosphate 3-phosphatidyltransferase, mitochondrial (Pgs1, Q8R4R7); Phosphatidylglycerophosphatase and protein-tyrosine phosphatase 1 (Ptpmt1, Q66GT5); Phosphatidylglycerophosphatase and protein-tyrosine phosphatase 1 (Ptpmt1, Q9D622); Glycerol-3-phosphate acyltransferase; Cardiolipin synthase

Genes in the diagram:
Gpam, Crls1

Metabolites:
Coenzyme A; Cytidine monophosphate; Cytidine triphosphate; Dihydroxyacetone phosphate; Glycerol 3-phosphate; Hydrogen Ion; Isododecanoyl-CoA; LysoPA(i-12:0/0:0); NAD; NADH; PG(16:0/16:0); Phosphate; Pyrophosphate; Tetradecanoyl-CoA ; Water

Reactions among these elements:
1. Dihydroxyacetone phosphate + NADH => Glycerol 3-phosphate + NAD; catalysed by Glycerol-3-phosphate dehydrogenase [NAD(+)], cytoplasmic (Gpd1)
2. Isododecanoyl-CoA + Glycerol 3-phosphate => Coenzyme A + LysoPA(i-12:0/0:0); catalysed by Glycerol-3-phosphate acyltransferase

References:
PMID 3027100, PMID 3755721, PMID 3015943, PMID 1721057, PMID 16682971, PMID 16141072